One subsystem of AGORA 1.03 Clostridium saccharoperbutylacetonicum N1-4(HMT), a genome-scale metabolic model of Clostridium saccharoperbutylacetonicum N1-4(HMT): 10 reactions and 21 genes.

1. Adenosine phosphosulfate reductase (2-demethylmenaquinone)
   2-Demethylmenaquinol 8 + Phosphoadenosine phosphosulfate -> 2-Demethylmenaquinone 8 + 2 H+ + adenosine 3,5-bismonophosphate(4-) + Sulfite  (cytosol)
   Genes: 931276.4.peg.2605 and 931276.4.peg.2606

2. AMP,sulfite:(FAD) oxidoreductase
   AMP + FAD + 2 H+ + Sulfite <-> 5-adenylyl sulfate(2-) + FADH2  (cytosol)
   Genes: g.32397.CDS.3251 and g.32397.CDS.3198

3. Sulfite reductase (ferredoxin), irreversible
   3 Reduced ferredoxin + 2 H+ + Sulfite -> 3 Oxidized ferredoxin + 3 H2O + Hydrogen sulfide  (cytosol)
   Genes: g.32397.CDS.2036 or g.32397.CDS.4714

4. Thiosulfate thiol sulfurtransferase
   2 Reduced glutathione + thiosulfate(2-) <-> Oxidized glutathione + Hydrogen sulfide + Sulfite  (cytosol)
   Genes: g.32397.CDS.1000 or g.32397.CDS.1757 or g.32397.CDS.4941 or g.32397.CDS.2242 or g.32397.CDS.5215

5. sulfite reductase (NADPH2)
   5 H+ + 3 NADPH + Sulfite -> 3 H2O + Hydrogen sulfide + 3 NADP+  (cytosol)
   Genes: 931276.4.peg.2565 and 931276.4.peg.2566 and 931276.4.peg.2567

6. Adenosine phosphosulfate reductase (Menaquinol)
   Menaquinol 8 + Phosphoadenosine phosphosulfate -> 2 H+ + Menaquinone 8 + adenosine 3,5-bismonophosphate(4-) + Sulfite  (cytosol)

7. Dimethyl sulfoxide reductase (2-demethylmenaquinone)
   2-Demethylmenaquinol 8 [cytosol] + Dimethyl sulfoxide [extracellular space] -> 2-Demethylmenaquinone 8 [cytosol] + Dimethyl sulfide [extracellular space] + H2O [extracellular space]
   Genes: 931276.4.peg.3255 and 931276.4.peg.3256

8. Dimethyl sulfoxide reductase (Menaquinol)
   Dimethyl sulfoxide [extracellular space] + Menaquinol 8 [cytosol] -> Dimethyl sulfide [extracellular space] + H2O [extracellular space] + Menaquinone 8 [cytosol]
   Genes: 931276.4.peg.3255 and 931276.4.peg.3256

9. Sulfate adenyltransferase, EC 2.7.7.4
   ATP + GTP + H2O + sulfate -> 5-adenylyl sulfate(2-) + GDP + phosphate + Diphosphate  (cytosol)
   Genes: 931276.4.peg.2603 or 931276.4.peg.2604

10. Thioredoxin reductase (EC 1.8.1.9)
   H+ + NADPH + Oxidized thioredoxin <-> NADP+ + Reduced thioredoxin  (cytosol)
   Genes: g.32397.CDS.1259 or g.32397.CDS.1383 or g.32397.CDS.5239

Subsystem: Sulfur metabolism